# Metabolic pathways - Marinobacterium sediminicola (part 7 of 8)
KEGG pathway msec01100
Organism: Marinobacterium sediminicola (Prokaryotes > Bacteria > other Gammaproteobacteria > Marinobacterium)
Genes are placed on KEGG's reference pathway by orthology. The organism may not use every step.

Further reactions:
  Dimethylallyl diphosphate <=> tRNA containing 6-isopentenyladenosine. Dimethylallyl diphosphate + tRNA adenine <=> Diphosphate + tRNA containing 6-isopentenyladenosine (R01122, EC 2.5.1.75). Catalysed by tRNA dimethylallyltransferase: miaA (LN244_03460).
  3-Methyl-2-oxobutanoic acid <=> L-Valine. L-Valine + Pyruvate <=> 3-Methyl-2-oxobutanoic acid + L-Alanine (R01215, EC 2.6.1.66). Catalysed by alanine-synthesizing transaminase: LN244_09635.
  3-Methyl-2-oxobutanoic acid <=> L-Valine. L-Valine + H2O + NAD+ <=> 3-Methyl-2-oxobutanoic acid + Ammonia + NADH + H+ (R01434, EC 1.4.1.9). Catalysed by leucine dehydrogenase: LN244_00965, LN244_03770.
  3-Methyl-2-oxobutanoic acid <=> [Dihydrolipoyllysine-residue (2-methylpropanoyl)transferase] S-(2-methylpropanoyl)dihydrolipoyllysine. 3-Methyl-2-oxobutanoic acid + Enzyme N6-(lipoyl)lysine <=> [Dihydrolipoyllysine-residue (2-methylpropanoyl)transferase] S-(2-methylpropanoyl)dihydrolipoyllysine + CO2 (R01701, EC 1.2.4.4). Catalysed by 2-oxoisovalerate dehydrogenase E1 component subunit alpha: pdhA; 2-oxoisovalerate dehydrogenase E1 component subunit beta: LN244_03760.
  2-Oxobutanoate <=> 2-(alpha-Hydroxypropyl)thiamine diphosphate. 2-Oxobutanoate + Thiamin diphosphate <=> 2-(alpha-Hydroxypropyl)thiamine diphosphate + CO2 (R10996, EC 1.2.4.4). Catalysed by 2-oxoisovalerate dehydrogenase E1 component subunit alpha: pdhA; 2-oxoisovalerate dehydrogenase E1 component subunit beta: LN244_03760.
  2-(alpha-Hydroxypropyl)thiamine diphosphate <=> Enzyme N6-(S-propyldihydrolipoyl)lysine. 2-(alpha-Hydroxypropyl)thiamine diphosphate + Enzyme N6-(lipoyl)lysine <=> Enzyme N6-(S-propyldihydrolipoyl)lysine + Thiamin diphosphate (R10997, EC 1.2.4.4). Catalysed by 2-oxoisovalerate dehydrogenase E1 component subunit alpha: pdhA; 2-oxoisovalerate dehydrogenase E1 component subunit beta: LN244_03760.
  (S)-3-Methyl-2-oxopentanoic acid <=> L-Isoleucine. L-Isoleucine + NAD+ + H2O <=> (S)-3-Methyl-2-oxopentanoic acid + Ammonia + NADH + H+ (R02196, EC 1.4.1.9). Catalysed by leucine dehydrogenase: LN244_00965, LN244_03770.
  (S)-3-Methyl-2-oxopentanoic acid <=> [Dihydrolipoyllysine-residue (2-methylpropanoyl)transferase] S-(2-methylbutanoyl)dihydrolipoyllysine. (S)-3-Methyl-2-oxopentanoic acid + Enzyme N6-(lipoyl)lysine <=> [Dihydrolipoyllysine-residue (2-methylpropanoyl)transferase] S-(2-methylbutanoyl)dihydrolipoyllysine + CO2 (R04225, EC 1.2.4.4). Catalysed by 2-oxoisovalerate dehydrogenase E1 component subunit alpha: pdhA; 2-oxoisovalerate dehydrogenase E1 component subunit beta: LN244_03760.
  (S)-2-Methylbutanoyl-CoA <=> [Dihydrolipoyllysine-residue (2-methylpropanoyl)transferase] S-(2-methylbutanoyl)dihydrolipoyllysine. (S)-2-Methylbutanoyl-CoA + Enzyme N6-(dihydrolipoyl)lysine <=> CoA + [Dihydrolipoyllysine-residue (2-methylpropanoyl)transferase] S-(2-methylbutanoyl)dihydrolipoyllysine (R03174, EC 2.3.1.168). Catalysed by 2-oxoisovalerate dehydrogenase E2 component (dihydrolipoyl transacylase): LN244_03755.
  D-Fructose 1-phosphate <=> Glycerone phosphate. D-Fructose 1-phosphate <=> Glycerone phosphate + D-Glyceraldehyde (R02568, EC 4.1.2.13). Catalysed by fructose-bisphosphate aldolase, class II: fba.
  CTP <=> CMP. CTP + H2O <=> CMP + Diphosphate (R00515, EC 3.6.1.9, 3.6.1.-). Catalysed by nucleoside triphosphate diphosphatase: mazG; nucleoside triphosphate pyrophosphatase: LN244_13425.
  CMP <=> Cytosine. CMP + H2O <=> Cytosine + D-Ribose 5-phosphate (R00510, EC 3.2.2.10). Catalysed by pyrimidine/purine-5'-nucleotide nucleosidase: ppnN.
  CMP <=> Cytidine. CMP + H2O <=> Cytidine + Orthophosphate (R00511, EC 3.1.3.5). Catalysed by 5'/3'-nucleotidase: surE.
  Cytidine <=> Cytosine. Cytidine + Orthophosphate <=> Cytosine + alpha-D-Ribose 1-phosphate (R02296, EC 2.4.2.2). Catalysed by purine/pyrimidine-nucleoside phosphorylase: LN244_01440.
  CDP <=> CMP. ATP + CMP <=> ADP + CDP (R00512, EC 2.7.4.25). Catalysed by CMP/dCMP kinase: cmk (LN244_04265).
  dCTP <=> dUTP. dCTP + H2O <=> dUTP + Ammonia (R02325, EC 3.5.4.13). Catalysed by dCTP deaminase: dcd (LN244_06800).
  dUDP <=> dUMP. ATP + dUMP <=> ADP + dUDP (R02098, EC 2.7.4.9). Catalysed by dTMP kinase: tmk.
  Glutaconyl-1-CoA <=> Crotonoyl-CoA. Glutaconyl-1-CoA <=> Crotonoyl-CoA + CO2 (R03028, EC 1.3.8.6, 7.2.4.5). Catalysed by carboxybiotin decarboxylase: LN244_02560.
  D-Lysine <=> 6-Amino-2-oxohexanoate. D-Lysine + 2-Oxo acid <=> 6-Amino-2-oxohexanoate + D-Amino acid (R02851, EC 2.6.1.21). Catalysed by D-alanine transaminase: LN244_02090.
  D-Serine <=> Pyruvate. D-Serine <=> Pyruvate + Ammonia (R00221, EC 4.3.1.18). Catalysed by D-serine dehydratase: LN244_11435.
  L-Serine <=> 5,10-Methylenetetrahydromethanopterin. L-Serine + 5,6,7,8-Tetrahydromethanopterin <=> 5,10-Methylenetetrahydromethanopterin + Glycine + H2O (R09099, EC 2.1.2.1). Catalysed by glycine hydroxymethyltransferase: LN244_01650.
  N-Acetyl-D-glucosamine <=> N-Acetyl-alpha-D-glucosamine 1-phosphate. N-Acetyl-D-glucosamine + ATP <=> N-Acetyl-alpha-D-glucosamine 1-phosphate + ADP (R08968, EC 2.7.1.162, 2.7.1.-). Catalysed by N-acetylmuramate 1-kinase: LN244_13490.
  Chitobiose <=> N-Acetyl-D-glucosamine. Chitobiose + H2O <=> 2 N-Acetyl-D-glucosamine (R00022, EC 3.2.1.52). Catalysed by beta-N-acetylhexosaminidase: nagZ (LN244_09010).
  Uroporphyrinogen I <=> Coproporphyrinogen I. Uroporphyrinogen I <=> Coproporphyrinogen I + 4 CO2 (R04972, EC 4.1.1.37). Catalysed by uroporphyrinogen decarboxylase: hemE.
  Heme <=> Heme O. Heme + H2O + trans,trans-Farnesyl diphosphate <=> Heme O + Diphosphate (R07411, EC 2.5.1.141). Catalysed by heme o synthase: cyoE (LN244_14745).
  Heme O <=> Heme A. Heme O + H2O + 2 Acceptor <=> Heme A + 2 Reduced acceptor (R07412, EC 1.17.99.9). Catalysed by heme a synthase: LN244_14750.
  Hydroxyproline <=> L-1-Pyrroline-3-hydroxy-5-carboxylate. Hydroxyproline + NAD+ <=> L-1-Pyrroline-3-hydroxy-5-carboxylate + NADH + H+ (R03291, EC 1.5.1.2). Catalysed by pyrroline-5-carboxylate reductase: proC.
  Hydroxyproline <=> L-1-Pyrroline-3-hydroxy-5-carboxylate. Hydroxyproline + NADP+ <=> L-1-Pyrroline-3-hydroxy-5-carboxylate + NADPH + H+ (R03293, EC 1.5.1.2). Catalysed by pyrroline-5-carboxylate reductase: proC.
  alpha-D-Ribose 1-phosphate <=> D-Ribose 5-phosphate (R01057, EC 5.4.2.2). Catalysed by phosphomannomutase / phosphoglucomutase: LN244_16110.
  UMP <=> UTP. UTP + H2O <=> UMP + Diphosphate (R00662, EC 3.6.1.9, 3.6.1.-). Catalysed by nucleoside triphosphate diphosphatase: mazG; nucleoside triphosphate pyrophosphatase: LN244_13425; UTP pyrophosphatase: LN244_05330.
  UMP <=> Uridine. UMP + H2O <=> Uridine + Orthophosphate (R00963, EC 3.1.3.5). Catalysed by 5'/3'-nucleotidase: surE.
  UMP <=> Uracil. UMP + Diphosphate <=> Uracil + 5-Phospho-alpha-D-ribose 1-diphosphate (R00966, EC 2.4.2.9). Catalysed by uracil phosphoribosyltransferase: upp (LN244_03850); pyrimidine operon attenuation protein / uracil phosphoribosyltransferase: pyrR (LN244_00740).
  UMP <=> Uracil. UMP + H2O <=> Uracil + D-Ribose 5-phosphate (R12955, EC 3.2.2.10). Catalysed by pyrimidine/purine-5'-nucleotide nucleosidase: ppnN.
  Riboflavin <=> FMN. FMN + H2O <=> Riboflavin + Orthophosphate (R00548, EC 3.1.3.102). Catalysed by FMN hydrolase / 5-amino-6-(5-phospho-D-ribitylamino)uracil phosphatase: LN244_15600.
  Thiamin diphosphate <=> Thiamin monophosphate. Thiamin diphosphate + H2O <=> Thiamin monophosphate + Orthophosphate (R00615, EC 3.6.1.-). Catalysed by ribosome biogenesis GTPase / thiamine phosphate phosphatase: rsgA.
  Thiamin diphosphate <=> Thiamin triphosphate. Thiamin diphosphate + ADP <=> Thiamin triphosphate + AMP (R11319, EC 2.7.4.3). Catalysed by adenylate kinase: adk.
  Inositol 1-phosphate <=> myo-Inositol. Inositol 1-phosphate + H2O <=> myo-Inositol + Orthophosphate (R01185, EC 3.1.3.25). Catalysed by myo-inositol-1(or 4)-monophosphatase: LN244_03495.
  Menaquinone <=> Menaquinol. Menaquinone + H+ + NADH <=> Menaquinol + NAD+ (R02964, EC 1.6.5.2). Catalysed by NAD(P)H dehydrogenase (quinone): wrbA (LN244_06355), wrbA (LN244_06400).
  3,4-Dihydroxybenzoate <=> 4-Carboxy-2-hydroxymuconate semialdehyde. 3,4-Dihydroxybenzoate + Oxygen <=> 4-Carboxy-2-hydroxymuconate semialdehyde (R01632, EC 1.13.11.8). Catalysed by protocatechuate 4,5-dioxygenase, beta chain: LN244_04470.
  2-Polyprenyl-6-methoxyphenol <=> 2-Polyprenyl-6-methoxy-1,4-benzoquinone. 2-Polyprenyl-6-methoxyphenol + Oxygen <=> 2-Polyprenyl-6-methoxy-1,4-benzoquinone + H2O (R08773, EC 1.14.13.-). Catalysed by 2-octaprenyl-6-methoxyphenol hydroxylase: ubiH.
  2-Polyprenyl-6-methoxy-1,4-benzoquinone <=> 2-Polyprenyl-3-methyl-6-methoxy-1,4-benzoquinone. 2-Polyprenyl-6-methoxy-1,4-benzoquinone + S-Adenosyl-L-methionine <=> 2-Polyprenyl-3-methyl-6-methoxy-1,4-benzoquinone + S-Adenosyl-L-homocysteine (R08774). Catalysed by demethylmenaquinone methyltransferase / 2-methoxy-6-polyprenyl-1,4-benzoquinol methylase: ubiE.
  2-Polyprenyl-3-methyl-6-methoxy-1,4-benzoquinone <=> 2-Polyprenyl-3-methyl-5-hydroxy-6-methoxy-1,4-benzoquinone. 2-Polyprenyl-3-methyl-6-methoxy-1,4-benzoquinone + Reduced acceptor + Oxygen <=> 2-Polyprenyl-3-methyl-5-hydroxy-6-methoxy-1,4-benzoquinone + Acceptor + H2O (R08775, EC 1.14.13.-). Catalysed by 3-demethoxyubiquinol 3-hydroxylase: LN244_07885.
  meso-2,6-Diaminoheptanedioate <=> UDP-N-acetylmuramoyl-L-alanyl-gamma-D-glutamyl-meso-2,6-diaminopimelate. ATP + UDP-N-acetylmuramoyl-L-alanyl-D-glutamate + meso-2,6-Diaminoheptanedioate <=> ADP + Orthophosphate + UDP-N-acetylmuramoyl-L-alanyl-gamma-D-glutamyl-meso-2,6-diaminopimelate (R02788, EC 6.3.2.13). Catalysed by UDP-N-acetylmuramoyl-L-alanyl-D-glutamate--2,6-diaminopimelate ligase: LN244_05220.
  UDP-N-acetylmuramoyl-L-alanyl-gamma-D-glutamyl-meso-2,6-diaminopimelate <=> UDP-N-acetylmuramoyl-L-alanyl-D-glutamyl-6-carboxy-L-lysyl-D-alanyl-D-alanine. ATP + UDP-N-acetylmuramoyl-L-alanyl-gamma-D-glutamyl-meso-2,6-diaminopimelate + D-Alanyl-D-alanine <=> ADP + Orthophosphate + UDP-N-acetylmuramoyl-L-alanyl-D-glutamyl-6-carboxy-L-lysyl-D-alanyl-D-alanine (R04617, EC 6.3.2.10). Catalysed by UDP-N-acetylmuramoyl-tripeptide--D-alanyl-D-alanine ligase: LN244_05225.
  UDP-N-acetylmuramoyl-L-alanyl-D-glutamyl-6-carboxy-L-lysyl-D-alanyl-D-alanine <=> Undecaprenyl-diphospho-N-acetylmuramoyl-L-alanyl-D-glutamyl-meso-2,6-diaminopimeloyl-D-alanyl-D-alanine. UDP-N-acetylmuramoyl-L-alanyl-D-glutamyl-6-carboxy-L-lysyl-D-alanyl-D-alanine + di-trans,poly-cis-Undecaprenyl phosphate <=> UMP + Undecaprenyl-diphospho-N-acetylmuramoyl-L-alanyl-D-glutamyl-meso-2,6-diaminopimeloyl-D-alanyl-D-alanine (R05630, EC 2.7.8.13). Catalysed by phospho-N-acetylmuramoyl-pentapeptide-transferase: mraY (LN244_05230).
  Undecaprenyl-diphospho-N-acetylmuramoyl-L-alanyl-D-glutamyl-meso-2,6-diaminopimeloyl-D-alanyl-D-alanine <=> Undecaprenyl-diphospho-N-acetylmuramoyl-(N-acetylglucosamine)-L-alanyl-D-glutamyl-meso-2,6-diaminopimeloyl-D-alanyl-D-alanine. Undecaprenyl-diphospho-N-acetylmuramoyl-L-alanyl-D-glutamyl-meso-2,6-diaminopimeloyl-D-alanyl-D-alanine + UDP-N-acetyl-alpha-D-glucosamine <=> Undecaprenyl-diphospho-N-acetylmuramoyl-(N-acetylglucosamine)-L-alanyl-D-glutamyl-meso-2,6-diaminopimeloyl-D-alanyl-D-alanine + UDP (R05032, EC 2.4.1.227). Catalysed by UDP-N-acetylglucosamine--N-acetylmuramyl-(pentapeptide) pyrophosphoryl-undecaprenol N-acetylglucosamine transferase: murG (LN244_05245).
  UDP-glucose <=> D-Glucose 1-phosphate. UDP-glucose + H2O <=> UMP + D-Glucose 1-phosphate (R00287, EC 3.6.1.9). Catalysed by nucleoside triphosphate diphosphatase: mazG.
  D-Glucuronolactone <=> D-Glucarate. D-Glucuronolactone + NAD+ + 2 H2O <=> D-Glucarate + NADH + H+ (R02957, EC 1.2.1.3). Catalysed by aldehyde dehydrogenase (NAD+): LN244_06375.
  O-Succinyl-L-homoserine <=> L-Homocysteine. O-Succinyl-L-homoserine + Hydrogen sulfide <=> L-Homocysteine + Succinate (R01288, EC 2.5.1.-). Catalysed by O-succinylhomoserine sulfhydrylase: LN244_07450.
  Toluate <=> cis-1,2-Dihydroxy-4-methylcyclohexa-3,5-diene-1-carboxylate. Toluate + Oxygen + NADPH + H+ <=> cis-1,2-Dihydroxy-4-methylcyclohexa-3,5-diene-1-carboxylate + NADP+ (R05291, EC 1.14.12.-). Catalysed by benzoate/toluate 1,2-dioxygenase subunit alpha: benA; benzoate/toluate 1,2-dioxygenase subunit beta: LN244_11365; benzoate/toluate 1,2-dioxygenase reductase component: LN244_11360.
  cis-1,2-Dihydroxy-4-methylcyclohexa-3,5-diene-1-carboxylate <=> 4-Methylcatechol. cis-1,2-Dihydroxy-4-methylcyclohexa-3,5-diene-1-carboxylate + NADP+ <=> 4-Methylcatechol + CO2 + NADPH + H+ (R05293, EC 1.3.1.67). Catalysed by dihydroxycyclohexadiene carboxylate dehydrogenase: LN244_11355.
  Indole-3-acetaldehyde <=> Indole-3-acetate. Indole-3-acetaldehyde + NAD+ + H2O <=> Indole-3-acetate + NADH + H+ (R02678, EC 1.2.1.3). Catalysed by aldehyde dehydrogenase (NAD+): LN244_06375.
  3-Indoleacetonitrile <=> Indole-3-acetate. 3-Indoleacetonitrile + 2 H2O <=> Indole-3-acetate + Ammonia (R03093, EC 3.5.5.1). Catalysed by nitrilase: LN244_09855.
  4-Hydroxybenzoyl-CoA <=> 4-Hydroxybenzoate. 4-Hydroxybenzoyl-CoA + H2O <=> 4-Hydroxybenzoate + CoA (R01301, EC 3.1.2.23). Catalysed by 4-hydroxybenzoyl-CoA thioesterase: ybgC (LN244_09210).
  Phenylacetyl-CoA <=> Phenylacetic acid. Phenylacetyl-CoA + H2O <=> Phenylacetic acid + CoA (R09840, EC 3.1.2.-). Catalysed by acyl-CoA thioesterase: paaI (LN244_08300).
  3,4-Dihydroxyphenylacetaldehyde <=> 3,4-Dihydroxyphenylacetate. 3,4-Dihydroxyphenylacetaldehyde + NAD+ + H2O <=> 3,4-Dihydroxyphenylacetate + NADH + H+ (R03300, EC 1.2.1.39). Catalysed by phenylacetaldehyde dehydrogenase: LN244_10010.
  3-Hydroxyanthranilate <=> Cinnavalininate. 2 3-Hydroxyanthranilate + 4 Oxygen <=> Cinnavalininate + 2 Superoxide + 2 Hydrogen peroxide + 2 H+ (R02670, EC 1.11.1.21). Catalysed by catalase-peroxidase: katG.
  Nicotinate D-ribonucleotide <=> Deamino-NAD+. Deamino-NAD+ + H2O <=> AMP + Nicotinate D-ribonucleotide (R03004, EC 3.6.1.22, 3.6.1.9). Catalysed by NAD+ diphosphatase: nudC (LN244_09035); nucleoside triphosphate diphosphatase: mazG.
  Nicotinate D-ribonucleotide <=> Nicotinate D-ribonucleoside. Nicotinate D-ribonucleotide + H2O <=> Nicotinate D-ribonucleoside + Orthophosphate (R03346, EC 3.1.3.5). Catalysed by 5'/3'-nucleotidase: surE.
  NAD+ <=> NADP+. ATP + NAD+ <=> ADP + NADP+ (R00104, EC 2.7.1.23). Catalysed by NAD+ kinase: LN244_09560.
  NAD+ <=> NADP+. NADPH + NAD+ <=> NADP+ + NADH (R00112, EC 1.6.1.1). Catalysed by NAD(P) transhydrogenase: sthA (LN244_08945).
  NAD+ <=> Nicotinamide. NAD+ + Histone N6-acetyl-L-lysine + H2O <=> Nicotinamide + Histone-L-lysine + O-Acetyl-ADP-ribose + H+ (R10633, EC 2.3.1.286). Catalysed by NAD-dependent protein deacetylase/lipoamidase: LN244_00955.
  NAD+ <=> Nicotinamide. NAD+ + Protein N6-acetyl-L-lysine + H2O <=> Nicotinamide + Protein lysine + O-Acetyl-ADP-ribose + H+ (R10634, EC 2.3.1.286). Catalysed by NAD-dependent protein deacetylase/lipoamidase: LN244_00955.
  dGDP <=> dGTP. dGTP + Pyruvate <=> dGDP + Phosphoenolpyruvate (R01858, EC 2.7.1.40). Catalysed by pyruvate kinase: pyk.
  dGDP <=> dGMP. ATP + dGMP <=> ADP + dGDP (R02090, EC 2.7.4.8). Catalysed by guanylate kinase: gmk.
  dCDP <=> dCMP. ATP + dCMP <=> ADP + dCDP (R01665, EC 2.7.4.25). Catalysed by CMP/dCMP kinase: cmk.
  4-Methyl-2-oxopentanoate <=> L-Leucine. L-Leucine + H2O + NAD+ <=> 4-Methyl-2-oxopentanoate + Ammonia + NADH + H+ (R01088, EC 1.4.1.9). Catalysed by leucine dehydrogenase: LN244_00965, LN244_03770.
  Links Enzyme N6-(lipoyl)lysine + 4-Methyl-2-oxopentanoate and [Dihydrolipoyllysine-residue (2-methylpropanoyl)transferase] S-(3-methylbutanoyl)dihydrolipoyllysine. 4-Methyl-2-oxopentanoate + Enzyme N6-(lipoyl)lysine <=> [Dihydrolipoyllysine-residue (2-methylpropanoyl)transferase] S-(3-methylbutanoyl)dihydrolipoyllysine + CO2 (R01702, EC 1.2.4.4). Catalysed by 2-oxoisovalerate dehydrogenase E1 component subunit alpha: pdhA; 2-oxoisovalerate dehydrogenase E1 component subunit beta: LN244_03760.
  L-Alanine <=> Pyruvate. L-Alanine + NAD+ + H2O <=> Pyruvate + Ammonia + NADH + H+ (R00396, EC 1.4.1.1). Catalysed by alanine dehydrogenase: ald (LN244_15775).
  L-Alanine <=> D-Alanine (R00401, EC 5.1.1.1). Catalysed by alanine racemase: alr (LN244_10735).
  (1R,6S)-1,6-Dihydroxycyclohexa-2,4-diene-1-carboxylate <=> Benzoate. Benzoate + NADPH + H+ + Oxygen <=> (1R,6S)-1,6-Dihydroxycyclohexa-2,4-diene-1-carboxylate + NADP+ (R05622, EC 1.14.12.10). Catalysed by benzoate/toluate 1,2-dioxygenase subunit alpha: benA; benzoate/toluate 1,2-dioxygenase subunit beta: LN244_11365; benzoate/toluate 1,2-dioxygenase reductase component: LN244_11360.
  2,3-Dihydroxytoluene <=> 2-Hydroxy-6-keto-2,4-heptadienoate. 2,3-Dihydroxytoluene + Oxygen <=> 2-Hydroxy-6-keto-2,4-heptadienoate (R04089, EC 1.13.11.2). Catalysed by catechol 2,3-dioxygenase: LN244_11235, LN244_11380, LN244_11500, LN244_11590.
  D-Arginine <=> 5-Guanidino-2-oxopentanoate. D-Arginine + 2-Oxo acid <=> 5-Guanidino-2-oxopentanoate + D-Amino acid (R02924, EC 2.6.1.21). Catalysed by D-alanine transaminase: LN244_02090.
  Indole <=> L-Tryptophan. L-Serine + Indole <=> L-Tryptophan + H2O (R00674, EC 4.2.1.20). Catalysed by tryptophan synthase alpha chain: trpA; tryptophan synthase beta chain: trpB.
  Pyridoxal phosphate <=> Pyridoxamine phosphate. Pyridoxamine phosphate + H2O + Oxygen <=> Pyridoxal phosphate + Ammonia + Hydrogen peroxide (R00277, EC 1.4.3.5). Catalysed by pyridoxamine 5'-phosphate oxidase: pdxH.
  O-Phospho-L-serine <=> L-Cysteine. O-Phospho-L-serine + Hydrogen sulfide <=> L-Cysteine + Orthophosphate (R07274, EC 2.5.1.47). Catalysed by cysteine synthase: cysK.
  Thiamine <=> 5-(2-Hydroxyethyl)-4-methylthiazole + 4-Amino-5-hydroxymethyl-2-methylpyrimidine. Thiamine + H2O <=> 4-Amino-5-hydroxymethyl-2-methylpyrimidine + 5-(2-Hydroxyethyl)-4-methylthiazole + H+ (R02133, EC 3.5.99.2). Catalysed by thiaminase (transcriptional activator TenA): tenA (LN244_16245).
  4-Amino-5-aminomethyl-2-methylpyrimidine <=> 4-Amino-5-hydroxymethyl-2-methylpyrimidine. 4-Amino-5-aminomethyl-2-methylpyrimidine + H2O <=> 4-Amino-5-hydroxymethyl-2-methylpyrimidine + Ammonia (R09993, EC 3.5.99.2). Catalysed by thiaminase (transcriptional activator TenA): tenA.
  Androstenedione <=> Androsta-1,4-diene-3,17-dione. Androstenedione + Acceptor <=> Androsta-1,4-diene-3,17-dione + Reduced acceptor (R09884, EC 1.3.99.4). Catalysed by 3-oxosteroid 1-dehydrogenase: LN244_04830.
  Androsta-1,4-diene-3,17-dione <=> 9alpha-Hydroxyandrosta-1,4-diene-3,17-dione. Androsta-1,4-diene-3,17-dione + 2 Reduced ferredoxin + 2 H+ + Oxygen <=> 9alpha-Hydroxyandrosta-1,4-diene-3,17-dione + 2 Oxidized ferredoxin + H2O (R09860, EC 1.14.15.30). Catalysed by 3-ketosteroid 9alpha-monooxygenase subunit A: LN244_04810; 3-ketosteroid 9alpha-monooxygenase subunit B: LN244_04920.
  3-Hydroxy-9,10-secoandrosta-1,3,5(10)-triene-9,17-dione <=> 3,4-Dihydroxy-9,10-secoandrosta-1,3,5(10)-triene-9,17-dione. 3-Hydroxy-9,10-secoandrosta-1,3,5(10)-triene-9,17-dione + Reduced FMN + Oxygen <=> 3,4-Dihydroxy-9,10-secoandrosta-1,3,5(10)-triene-9,17-dione + FMN + H2O (R09819, EC 1.14.14.12). Catalysed by 3-hydroxy-9,10-secoandrosta-1,3,5(10)-triene-9,17-dione monooxygenase: LN244_04915, LN244_12130.
  3,4-Dihydroxy-9,10-secoandrosta-1,3,5(10)-triene-9,17-dione <=> 3-Hydroxy-5,9,17-trioxo-4,5:9,10-disecoandrosta-1(10),2-dien-4-oate. 3,4-Dihydroxy-9,10-secoandrosta-1,3,5(10)-triene-9,17-dione + Oxygen <=> 3-Hydroxy-5,9,17-trioxo-4,5:9,10-disecoandrosta-1(10),2-dien-4-oate (R04597, EC 1.13.11.25). Catalysed by 3,4-dihydroxy-9,10-secoandrosta-1,3,5(10)-triene-9,17-dione 4,5-dioxygenase: LN244_05120.
  3-Hydroxy-5,9,17-trioxo-4,5:9,10-disecoandrosta-1(10),2-dien-4-oate <=> 3-[(3aS,4S,7aS)-7a-Methyl-1,5-dioxo-octahydro-1H-inden-4-yl]propanoate. 3-Hydroxy-5,9,17-trioxo-4,5:9,10-disecoandrosta-1(10),2-dien-4-oate + H2O <=> 3-[(3aS,4S,7aS)-7a-Methyl-1,5-dioxo-octahydro-1H-inden-4-yl]propanoate + (2Z,4Z)-2-Hydroxyhexa-2,4-dienoate (R09883, EC 3.7.1.17). Catalysed by 4,5:9,10-diseco-3-hydroxy-5,9,17-trioxoandrosta-1(10),2-diene-4-oate hydrolase: LN244_05065.
  3-[(3aS,4S,7aS)-7a-Methyl-1,5-dioxo-octahydro-1H-inden-4-yl]propanoate <=> 3-[(3aS,4S,7aS)-7a-Methyl-1,5-dioxo-octahydro-1H-inden-4-yl]propanoyl-CoA. ATP + 3-[(3aS,4S,7aS)-7a-Methyl-1,5-dioxo-octahydro-1H-inden-4-yl]propanoate + CoA <=> AMP + Diphosphate + 3-[(3aS,4S,7aS)-7a-Methyl-1,5-dioxo-octahydro-1H-inden-4-yl]propanoyl-CoA (R10769, EC 6.2.1.41). Catalysed by HIP---CoA ligase: LN244_04845.
  Thymine <=> Thymidine. Thymidine + Orthophosphate <=> Thymine + 2-Deoxy-D-ribose 1-phosphate (R01570, EC 2.4.2.2, 2.4.2.4). Catalysed by thymidine phosphorylase: LN244_12315, LN244_13035; purine/pyrimidine-nucleoside phosphorylase: LN244_01440.
  dTTP <=> dTMP. dTTP + H2O <=> dTMP + Diphosphate (R11323, EC 3.6.1.9, 3.6.1.-). Catalysed by nucleoside triphosphate diphosphatase: mazG; nucleoside triphosphate pyrophosphatase: LN244_13425.
  dTMP <=> Thymine. dTMP + H2O <=> Thymine + 2-Deoxy-D-ribose 1-phosphate (R12956, EC 3.2.2.10). Catalysed by pyrimidine/purine-5'-nucleotide nucleosidase: ppnN.
  Thymidine <=> dTMP. dTMP + H2O <=> Thymidine + Orthophosphate (R01569, EC 3.1.3.5). Catalysed by 5'/3'-nucleotidase: surE.
  Toluene <=> o-Cresol. Toluene + Oxygen + NADH + H+ <=> o-Cresol + NAD+ + H2O (R03560, EC 1.14.13.243). Catalysed by phenol/toluene 2-monooxygenase (NADH) P3/A3: LN244_11610; phenol/toluene 2-monooxygenase (NADH) P1/A1: LN244_11620; phenol/toluene 2-monooxygenase (NADH) P2/A2: LN244_11615; phenol/toluene 2-monooxygenase (NADH) P4/A4: LN244_11605; phenol/toluene 2-monooxygenase (NADH) P5/A5: LN244_11600; phenol/toluene 2-monooxygenase (NADH) P0/A0: LN244_11625.
  o-Cresol <=> 2,3-Dihydroxytoluene. o-Cresol + Oxygen + NADH + H+ <=> 2,3-Dihydroxytoluene + NAD+ + H2O (R03608, EC 1.14.13.243). Catalysed by phenol/toluene 2-monooxygenase (NADH) P3/A3: LN244_11610; phenol/toluene 2-monooxygenase (NADH) P1/A1: LN244_11620; phenol/toluene 2-monooxygenase (NADH) P2/A2: LN244_11615; phenol/toluene 2-monooxygenase (NADH) P4/A4: LN244_11605; phenol/toluene 2-monooxygenase (NADH) P5/A5: LN244_11600; phenol/toluene 2-monooxygenase (NADH) P0/A0: LN244_11625.
  Coenzyme F420 <=> Coenzyme F420-3. ATP + Coenzyme F420 + L-Glutamate <=> ADP + Coenzyme F420-3 + Orthophosphate (R09401, EC 6.3.2.32). Catalysed by gamma-F420-2:alpha-L-glutamate ligase: LN244_09405.
  7,8-Diaminononanoate <=> 8-Amino-7-(carboxyamino)nonanoate. 7,8-Diaminononanoate + CO2 <=> 8-Amino-7-(carboxyamino)nonanoate (R12933, EC 6.3.3.3). Catalysed by dethiobiotin synthetase: bioD.
  3-Hydroxypimeloyl-CoA <=> 3-Oxopimeloyl-CoA. 3-Hydroxypimeloyl-CoA + NAD+ <=> 3-Oxopimeloyl-CoA + NADH + H+ (R05305, EC 1.1.1.35). Catalysed by 3-hydroxyacyl-CoA dehydrogenase / enoyl-CoA hydratase / 3-hydroxybutyryl-CoA epimerase / enoyl-CoA isomerase: fadB.
  3-Oxopimeloyl-CoA <=> Glutaryl-CoA. 3-Oxopimeloyl-CoA + CoA <=> Glutaryl-CoA + Acetyl-CoA (R05586, EC 2.3.1.16). Catalysed by acetyl-CoA acyltransferase: LN244_05160, LN244_05180, fadA.
  Biotin <=> Biotinyl-5'-AMP. ATP + Biotin <=> Diphosphate + Biotinyl-5'-AMP (R01074, EC 6.3.4.15). Catalysed by BirA family transcriptional regulator, biotin operon repressor / biotin---[acetyl-CoA-carboxylase] ligase: birA (LN244_15395).
  Biotinyl-5'-AMP <=> Holo-[carboxylase]. Biotinyl-5'-AMP + Apo-[carboxylase] <=> AMP + Holo-[carboxylase] (R05145, EC 6.3.4.15). Catalysed by BirA family transcriptional regulator, biotin operon repressor / biotin---[acetyl-CoA-carboxylase] ligase: birA.
  HCO3- <=> CO2. HCO3- + H+ <=> CO2 + H2O (R10092, EC 4.2.1.1). Catalysed by carbonic anhydrase: can (LN244_01605); carbonic anhydrase: LN244_01300.
  7,8-Dihydrobiopterin <=> Biopterin. 7,8-Dihydrobiopterin + NADP+ <=> Biopterin + NADPH + H+ (R12644, EC 1.5.1.33). Catalysed by pteridine reductase: LN244_13575.
  Tetrahydrobiopterin <=> Biopterin. Tetrahydrobiopterin + 2 NADP+ <=> Biopterin + 2 NADPH + 2 H+ (R01812, EC 1.5.1.33). Catalysed by pteridine reductase: LN244_13575.
  4a-Hydroxytetrahydrobiopterin <=> Dihydrobiopterin. 4a-Hydroxytetrahydrobiopterin <=> Dihydrobiopterin + H2O (R04734, EC 4.2.1.96). Catalysed by 4a-hydroxytetrahydrobiopterin dehydratase: LN244_04650.
  Tetrahydrobiopterin <=> 7,8-Dihydrobiopterin. Tetrahydrobiopterin + NADP+ <=> 7,8-Dihydrobiopterin + NADPH + H+ (R11765, EC 1.5.1.3, 1.5.1.33). Catalysed by dihydrofolate reductase: LN244_15400; pteridine reductase: LN244_13575.
  O-Acetyl-L-serine <=> S-Sulfo-L-cysteine. O-Acetyl-L-serine + Thiosulfate <=> S-Sulfo-L-cysteine + Acetate (R03132, EC 2.5.1.144). Catalysed by S-sulfo-L-cysteine synthase (O-acetyl-L-serine-dependent): cysM (LN244_03695).
  Galactosylceramide <=> Sulfatide. Sulfatide + H2O <=> Galactosylceramide + Sulfate (R04856, EC 3.1.6.1). Catalysed by arylsulfatase: LN244_09965, LN244_11170.
  Reduced FMN <=> Dimethylbenzimidazole. Reduced FMN + Oxygen <=> Dimethylbenzimidazole + D-Erythrose 4-phosphate + H2O (R09083, EC 1.13.11.79). Catalysed by 5,6-dimethylbenzimidazole synthase: bluB (LN244_01045).
  Reduced FMN <=> Prenylated FMNH2. Dimethylallyl phosphate + Reduced FMN <=> Prenylated FMNH2 + Orthophosphate (R11225, EC 2.5.1.129). Catalysed by flavin prenyltransferase: LN244_03960.
  2-Hydroxyhepta-2,4-dienedioate <=> 2,4-Dihydroxyhept-2-enedioate. 2-Hydroxyhepta-2,4-dienedioate + H2O <=> 2,4-Dihydroxyhept-2-enedioate (R06897, EC 4.2.1.-). Catalysed by 2-oxo-hept-3-ene-1,7-dioate hydratase: hpaH (LN244_12190).
  2-Oxohept-3-enedioate <=> 2,4-Dihydroxyhept-2-enedioate. 2-Oxohept-3-enedioate + H2O <=> 2,4-Dihydroxyhept-2-enedioate (R04132, EC 4.2.1.-). Catalysed by 2-oxo-hept-3-ene-1,7-dioate hydratase: hpaH.
  Methylamine <=> Formaldehyde. Methylamine + H2O + 2 Amicyanin <=> Formaldehyde + Ammonia + 2 Reduced amicyanin + 2 H+ (R00606, EC 1.4.9.1). Catalysed by quinohemoprotein amine dehydrogenase: peaA (LN244_10005), peaA (LN244_10130).
  S-(Hydroxymethyl)glutathione <=> S-Formylglutathione. S-(Hydroxymethyl)glutathione + NAD+ <=> S-Formylglutathione + NADH + H+ (R06983, EC 1.1.1.284). Catalysed by S-(hydroxymethyl)glutathione dehydrogenase / alcohol dehydrogenase: LN244_00880.
  S-Formylglutathione <=> Formate. S-Formylglutathione + H2O <=> Formate + Glutathione (R00527, EC 3.1.2.12). Catalysed by S-formylglutathione hydrolase: fghA (LN244_00875).
  Methylamine <=> N-Methyl-L-glutamate. Methylamine + L-Glutamate <=> Ammonia + N-Methyl-L-glutamate (R01586, EC 2.1.1.21). Catalysed by methylamine---glutamate N-methyltransferase subunit A: LN244_01125; methylamine---glutamate N-methyltransferase subunit B: LN244_01130; methylamine---glutamate N-methyltransferase subunit C: LN244_01135.
  Trimethylamine N-oxide <=> Dimethylamine. Trimethylamine N-oxide <=> Dimethylamine + Formaldehyde (R02512, EC 4.1.2.32). Catalysed by trimethylamine-oxide aldolase: LN244_01230.
  Trimethylamine <=> Trimethylamine N-oxide. Trimethylamine + NADPH + H+ + Oxygen <=> Trimethylamine N-oxide + NADP+ + H2O (R05623, EC 1.14.13.148). Catalysed by trimethylamine monooxygenase: LN244_01210.
  Molybdoenzyme molybdenum cofactor <=> Guanylyl molybdenum cofactor. Molybdoenzyme molybdenum cofactor + GTP <=> Guanylyl molybdenum cofactor + Diphosphate (R11581, EC 2.7.7.77). Catalysed by molybdenum cofactor guanylyltransferase: LN244_12455.
  5-Oxoproline <=> L-Glutamate. ATP + 5-Oxoproline + 2 H2O <=> ADP + Orthophosphate + L-Glutamate (R00251, EC 3.5.2.9). Catalysed by 5-oxoprolinase (ATP-hydrolysing) subunit A: LN244_12555, LN244_14360.
  Propanoate <=> Propanoyl-CoA. ATP + Propanoate + CoA <=> AMP + Diphosphate + Propanoyl-CoA (R00925, EC 6.2.1.1, 6.2.1.17). Catalysed by acetyl-CoA synthetase: LN244_06455, LN244_10200, acs; propionyl-CoA synthetase: LN244_06675, LN244_07935.
  Propanoate <=> Propanoyl phosphate. ATP + Propanoate <=> ADP + Propanoyl phosphate (R01353, EC 2.7.2.1). Catalysed by acetate kinase: LN244_03725.
  D-Tagatose 6-phosphate <=> D-Tagatose 1,6-bisphosphate. D-Tagatose 6-phosphate + ATP <=> D-Tagatose 1,6-bisphosphate + ADP (R03236, EC 2.7.1.11). Catalysed by 6-phosphofructokinase 1: pfkA.
  D-Tagatose 6-phosphate <=> D-Tagatose 1,6-bisphosphate. CTP + D-Tagatose 6-phosphate <=> CDP + D-Tagatose 1,6-bisphosphate (R03237, EC 2.7.1.11). Catalysed by 6-phosphofructokinase 1: pfkA.
  D-Tagatose 6-phosphate <=> D-Tagatose 1,6-bisphosphate. UTP + D-Tagatose 6-phosphate <=> UDP + D-Tagatose 1,6-bisphosphate (R03238, EC 2.7.1.11). Catalysed by 6-phosphofructokinase 1: pfkA.
  D-Tagatose 6-phosphate <=> D-Tagatose 1,6-bisphosphate. ITP + D-Tagatose 6-phosphate <=> IDP + D-Tagatose 1,6-bisphosphate (R03239, EC 2.7.1.11). Catalysed by 6-phosphofructokinase 1: pfkA.
  myo-Inositol 4-phosphate <=> myo-Inositol. myo-Inositol 4-phosphate + H2O <=> myo-Inositol + Orthophosphate (R01186, EC 3.1.3.25). Catalysed by myo-inositol-1(or 4)-monophosphatase: LN244_03495.
  4-Aminobutyraldehyde <=> 4-Aminobutanoate. 4-Aminobutyraldehyde + NADP+ + H2O <=> 4-Aminobutanoate + NADPH + H+ (R01986, EC 1.2.1.3). Catalysed by aldehyde dehydrogenase (NAD+): LN244_06375.
  4-Aminobutyraldehyde <=> 4-Aminobutanoate. 4-Aminobutyraldehyde + NAD+ + H2O <=> 4-Aminobutanoate + NADH + H+ (R02549, EC 1.2.1.3). Catalysed by aldehyde dehydrogenase (NAD+): LN244_06375.
